Biosynthesis of unsaturated fatty acids - Acinetobacter sp. LoGeW2-3
KEGG pathway acig01040
Organism: Acinetobacter sp. LoGeW2-3 (Prokaryotes > Bacteria > other Gammaproteobacteria > Acinetobacter)
Projected from a reference pathway through KEGG orthologs, so not all of it need apply to this organism.
Only part of this genome's gene assignments is listed here.
Class: Metabolism > Lipid metabolism

[Reactions]
  Links Stearoyl-CoA and Oleoyl-CoA. Stearoyl-CoA + NADPH + H+ + Oxygen <=> Oleoyl-CoA + NADP+ + 2 H2O (R12048, EC 1.14.19.-). Catalysed by NADPH-dependent stearoyl-CoA 9-desaturase: BS636_12645.
